One subsystem of 895_or_mb1_mdr_rdr_dp_mb2_lib_bz_fix (JorgeAEP/JorgeEspejel_MasterThesis), a genome-scale metabolic model of an organism or community that the file does not name: 3 reactions and 3 genes.
The model file names no subsystems; reactions are grouped by the subsystem or pathway that their identifiers have in BiGG, VMH, KEGG or MetaCyc, so a group may be only a fragment of its pathway.

- Chorismate + Ammonium → Anthranilate + H2O + H+ + Pyruvate in the cytosol. Anthranilate synthase 2 (EC 4.1.3.27), encoded by OKGECE_01452 or OKGECE_01454 or (OKGECE_01452 and OKGECE_01454).
- L-Phenylalanine ⇌ D-phenylalanine in the cytosol. Phenylalanine racemase, no gene assigned.
- NADP+ + Quinate ⇌ 3-Dehydroquinate + H+ + NADPH in the cytosol. Quinate dehydrogenase  NADP, encoded by OKGECE_02194.

Genes: OKGECE_01452, OKGECE_01454, OKGECE_02194

Subsystem: Phenylalanine, tyrosine and tryptophan biosynthesis